D-Alanine metabolism in Anaerolinea thermophila (strain DSM 14523 / JCM 11388 / NBRC 100420 / UNI-1)
Subsystem of Path2Models BMID000000140949, a genome-scale metabolic model of Anaerolinea thermophila (strain DSM 14523 / JCM 11388 / NBRC 100420 / UNI-1). It holds 2 reactions and 6 genes.
The model assigns no subsystems; reactions are grouped by the KEGG pathway of their KEGG reaction, so a group may be only a fragment of its pathway. Arrows are two-way because the pipeline did not curate directions.

reaction | equation | compartment | EC | gene rule | PMID
MNXR614_i: D-alanine:D-alanine ligase (ADP-forming) | H(+) + D-alanyl-D-alanine + ADP + phosphate ⇌ 2 D-alanine zwitterion + ATP | intracellular | 6.3.2.4 | ANT_06070 or ANT_23430 or MetaCyc_GH0F_618_MONOMER or MetaCyc_GH0F_2387_MONOMER | -
MNXR626_i: alanine racemase | D-alanine zwitterion ⇌ L-alanine zwitterion | intracellular | 5.1.1.1 | ANT_13110 or MetaCyc_GH0F_1337_MONOMER | -

Genes: ANT_06070, ANT_23430, MetaCyc_GH0F_618_MONOMER, MetaCyc_GH0F_2387_MONOMER, ANT_13110, MetaCyc_GH0F_1337_MONOMER